# O-Antigen nucleotide sugar biosynthesis - Bifidobacterium longum subsp. longum F8
KEGG pathway blg00541
Organism: Bifidobacterium longum subsp. longum F8 (Prokaryotes > Bacteria > Actinomycetota > Bifidobacterium)
Derived from the reference map by orthology, which does not show that the pathway is active here.
Class: Metabolism > Glycan biosynthesis and metabolism

dTDP-L-Rha biosynthesis, Glc-1P => dTDP-L-Rha (module M00793, complete in this genome):
(1) D-Glucose 1-phosphate => dTDP-glucose. dTTP + D-Glucose 1-phosphate <=> Diphosphate + dTDP-glucose (R02328, EC 2.7.7.24). Catalysed by glucose-1-phosphate thymidylyltransferase: BIL_05770.
(2) dTDP-glucose => dTDP-4-oxo-6-deoxy-D-glucose. dTDP-glucose <=> dTDP-4-oxo-6-deoxy-D-glucose + H2O (R06513, EC 4.2.1.46). Catalysed by dTDP-glucose 4,6-dehydratase: BIL_05790.
(3) dTDP-4-oxo-6-deoxy-D-glucose <=> dTDP-4-dehydro-beta-L-rhamnose (R06514, EC 5.1.3.13). Catalysed by dTDP-4-dehydrorhamnose 3,5-epimerase/reductase: BIL_05780.
(4) dTDP-4-dehydro-beta-L-rhamnose => dTDP-L-rhamnose. dTDP-L-rhamnose + NADP+ <=> dTDP-4-dehydro-beta-L-rhamnose + NADPH + H+ (R02777, EC 1.1.1.133). Catalysed by dTDP-4-dehydrorhamnose 3,5-epimerase/reductase: BIL_05780.

Further reactions:
N-Acetyl-alpha-D-glucosamine 1-phosphate => UDP-N-acetyl-alpha-D-glucosamine. UTP + N-Acetyl-alpha-D-glucosamine 1-phosphate <=> Diphosphate + UDP-N-acetyl-alpha-D-glucosamine (R00416, EC 2.7.7.23). Catalysed by bifunctional UDP-N-acetylglucosamine pyrophosphorylase / glucosamine-1-phosphate N-acetyltransferase: BIL_11950.

Modules complete in this genome:
dTDP-L-Rha biosynthesis, Glc-1P => dTDP-L-Rha (M00793)
